One subsystem of Saccharomyces cerevisiae-O-971.67342882049 (SandraCastilloPriego/CarveFungi), a genome-scale metabolic model of Saccharomyces cerevisiae: 11 reactions and 7 genes.
The model file names no subsystems; reactions are grouped by the subsystem or pathway that their identifiers have in BiGG, VMH, KEGG or MetaCyc, so a group may be only a fragment of its pathway.

1. primary alcohol:NAD+ oxidoreductase (1.1.1.1)
   2-Methylbutanal + H+ + NADH(2-) -> 2-methylbutan-1-ol + NAD(1-)  (cytosol)
   Genes: NP_014032.1 or NP_009703.3 or NP_010113.1 or NP_011258.2 or NP_014555.1
   KEGG R00623

2. primary alcohol:NAD+ oxidoreductase (1.1.1.1)
   2-Methylbutanal + H+ + NADH(2-) -> 2-methylbutan-1-ol + NAD(1-)  (mitochondrion)
   Genes: NP_013800.1
   KEGG R00623

3. primary alcohol:NAD+ oxidoreductase (1.1.1.1)
   2-Methylbutanal + H+ + NADPH(4-) -> 2-methylbutan-1-ol + NADP(3-)  (cytosol)
   Genes: NP_014032.1 or NP_009703.3 or NP_010113.1 or NP_011258.2 or NP_014555.1
   KEGG R00623

4. primary alcohol:NAD+ oxidoreductase (1.1.1.1)
   2-Methylbutanal + H+ + NADPH(4-) -> 2-methylbutan-1-ol + NADP(3-)  (mitochondrion)
   Genes: NP_013800.1
   KEGG R00623

5. primary alcohol:NAD+ oxidoreductase (1.1.1.1)
   2-methylpropanal + H+ + NADH(2-) -> isobutanol + NAD(1-)  (cytosol)
   Genes: NP_014032.1 or NP_009703.3 or NP_010113.1 or NP_011258.2 or NP_014555.1
   KEGG R00623

6. primary alcohol:NAD+ oxidoreductase (1.1.1.1)
   2-methylpropanal + H+ + NADH(2-) -> isobutanol + NAD(1-)  (mitochondrion)
   Genes: NP_013800.1
   KEGG R00623

7. alcohol dehydrogenase (isobutanol) (1.1.1.1)
   2-methylpropanal + H+ + NADPH(4-) -> isobutanol + NADP(3-)  (cytosol)
   Genes: NP_014032.1 or NP_009703.3 or NP_010113.1 or NP_011258.2 or NP_014555.1
   KEGG R00623

8. alcohol dehydrogenase (isobutanol) (1.1.1.1)
   2-methylpropanal + H+ + NADPH(4-) -> isobutanol + NADP(3-)  (mitochondrion)
   Genes: NP_013800.1
   KEGG R00623

9. alcohol dehydrogenase (1.1.1.1)
   3-methylthiopropanal + H+ + NADH(2-) -> methionol + NAD(1-)  (cytosol)
   Genes: NP_014032.1 or NP_009703.3 or NP_010113.1 or NP_011258.2 or NP_014555.1
   KEGG R00623

10. alcohol dehydrogenase (1.1.1.1)
   3-methylthiopropanal + H+ + NADH(2-) -> methionol + NAD(1-)  (mitochondrion)
   Genes: NP_013800.1
   KEGG R00623

11. acetyl-CoA:acetyl-CoA C-acetyltransferase (2.3.1.9)
   2 acetyl-CoA(4-) <-> acetoacetyl-CoA(4-) + coenzyme A(4-)  (cytosol)
   Genes: NP_015297.1
   KEGG R00238

Genes: NP_014032.1, NP_009703.3, NP_010113.1, NP_011258.2, NP_014555.1, NP_013800.1, NP_015297.1

Subsystem: Fatty Acid Degradation